One subsystem of AGORA2 Aeromonas hydrophila 259, a genome-scale metabolic model of Aeromonas hydrophila 259, version 2.01: 13 reactions and 16 genes.

1. 4-amino-5-hydroxymethyl-2-methylpyrimidine synthetase
   5-amino-1-(5-phospho-D-ribosyl)imidazole + H2O => 4-Amino-5-hydroxymethyl-2-methylpyrimidine + glycolaldehyde + 0.5 O2 + phosphate  (cytosol)
   Genes: F882_RS0120570

2. hydroxymethylpyrimidine kinase (ATP), EC 2.7.1.49
   4-Amino-5-hydroxymethyl-2-methylpyrimidine + ATP => 4-Amino-2-methyl-5-phosphomethylpyrimidine + ADP + H+  (cytosol)
   Genes: F882_RS0120575

3. phosphomethylpyrimidine kinase, EC 2.7.4.7
   4-Amino-2-methyl-5-phosphomethylpyrimidine + ATP => 2-Methyl-4-amino-5-hydroxymethylpyrimidine diphosphate + ADP  (cytosol)
   Genes: 1268079.3.4027_18_5.peg

4. thiamine-phosphate diphosphorylase, EC 2.5.1.3
   2-Methyl-4-amino-5-hydroxymethylpyrimidine diphosphate + 4-Methyl-5-(2-phosphoethyl)-thiazole + H+ => Diphosphate + Thiamin monophosphate  (cytosol)
   Genes: F882_RS0120575

5. thiamine-phosphate kinase, EC 2.7.4.16
   ATP + Thiamin monophosphate => ADP + Thiamine diphosphate  (cytosol)
   Genes: F882_RS0107075 or WP_017784575.1

6. Thiamine-phosphate diphosphorylase
   2-Methyl-4-amino-5-hydroxymethylpyrimidine diphosphate + 4-Methyl-5-[2-(phosphonooxy)ethyl]-1,3-thiazole-2-carboxylate + 2 H+ <=> CO2 + Diphosphate + Thiamin monophosphate  (cytosol)
   Genes: 1268079.3.4027_18_5.peg

7. 4-amino-2-methyl-5-phosphomethylpyrimidine synthetase
   5-amino-1-(5-phospho-D-ribosyl)imidazole + H2O + NAD+ => 4-Amino-2-methyl-5-phosphomethylpyrimidine + 2 Formate + 3 H+ + NADH  (cytosol)

8. 4-amino-2-methyl-5-phosphomethylpyrimidine synthetase
   5-amino-1-(5-phospho-D-ribosyl)imidazole + S-Adenosyl-L-methionine => 4-Amino-2-methyl-5-phosphomethylpyrimidine + carbon monoxide + 5-Deoxyadenosine + Formate + 2 H+ + L-methionine  (cytosol)
   Genes: 1268079.3.4026_16.peg

9. tRNA uracil 4-sulfurtransferase
   Adenylyl-[ThiS protein] + S-sulfanylcysteine-[IscS protein] + NADPH <=> AMP + HS-[IscS protein] + NADP+ + Thiocarboxy-[ThiS protein]  (cytosol)
   Genes: 1268079.3.1237_21.peg

10. Thiazole synthase
   1-deoxy-D-xylulose 5-phosphate + Iminoglycine + Thiocarboxy-[ThiS protein] <=> 2-[(2R,5Z)-2-Carboxy-4-methylthiazol-5(2H)-ylidene]ethyl phosphate + 2 H2O + H+ + [ThiS protein]  (cytosol)
   Genes: 1268079.3.4030.peg

11. thiazole phosphate synthesis
   ATP + L-cysteine + 1-deoxy-D-xylulose 5-phosphate + L-tyrosine => 4-Hydroxy-benzyl alcohol + 4-Methyl-5-(2-phosphoethyl)-thiazole + L-alanine + AMP + CO2 + H2O + H+ + Diphosphate  (cytosol)
   Genes: unknown gene and F882_RS0120580 and F882_RS0120590 and F882_RS0120585 and (F882_RS0105480 or WP_017781314.1) and unknown gene

12. thiamine kinase, EC 2.7.1.89
   ATP + Thiamin => ADP + H+ + Thiamin monophosphate  (cytosol)
   Genes: F882_RS0102585

13. thiaminase, EC 3.5.99.2
   H2O + Thiamin => 4-Amino-5-hydroxymethyl-2-methylpyrimidine + 4-Methyl-5-(2-hydroxyethyl)-thiazole + H+  (cytosol)
   Genes: F882_RS0100485 or WP_017783867.1

Genes: F882_RS0120570, 1268079.3.4026_16.peg, 1268079.3.4030.peg, F882_RS0120575, 1268079.3.4027_18_5.peg, 1268079.3.1237_21.peg, F882_RS0120580, F882_RS0120590, F882_RS0120585, F882_RS0105480, WP_017781314.1, F882_RS0102585, F882_RS0100485, WP_017783867.1, F882_RS0107075, WP_017784575.1

Subsystem: Thiamine metabolism